D-Alanine metabolism in an organism or community that the file does not name
Subsystem of HOT1A3_DRAM_gapfill_model_SEED_model (wosnat/HOT1A3-model), a genome-scale metabolic model of an organism or community that the file does not name. It holds 3 reactions and 3 genes.
The model file names no subsystems; reactions are grouped by the subsystem or pathway that their identifiers have in BiGG, VMH, KEGG or MetaCyc, so a group may be only a fragment of its pathway.

1. alanine racemase (rxn00283_c0), EC 5.1.1.1
   L-Alanine ⇌ D-Alanine  (cytosol_0)
   Genes: ACZ81_RS02425

2. D-Alanine:2-oxoglutarate aminotransferase (rxn00849_c0), EC 2.6.1.21
   2-Oxoglutarate + D-Alanine ⇌ Pyruvate + D-Glutamate  (cytosol_0)
   Genes: ACZ81_RS11185

3. D-AlanineD-Alanine ligase (ADP-forming) (rxn00851_c0), EC 6.3.2.4
   ATP + 2 D-Alanine → ADP + Phosphate + H+ + Ala-Ala  (cytosol_0)
   Genes: ACZ81_RS14755

Genes: ACZ81_RS11185, ACZ81_RS02425, ACZ81_RS14755